One subsystem of AGORA2 Lactococcus garvieae Tac2, a genome-scale metabolic model of Lactococcus garvieae Tac2, version 2.01: 5 reactions and 7 genes.
Reactions are grouped by the subsystem they have in other AGORA2 strains.

1. glutamate racemase, EC 5.1.1.3
   D-Glutamate <=> L-glutamate  (cytoplasm)
   Genes: 1229518.3.448.peg

2. ATP:L-glutamate 1-phosphotransferase
   ATP + L-glutamate + H+ <=> ADP + L-Glutamyl 1-phosphate  (cytoplasm)
   Genes: C268_RS0102350 or I6G86_RS09435 or WP_003133186.1

3. Glutamine Synthetase, EC 6.3.1.2
   ATP + L-glutamate + Ammonium => ADP + L-glutamine + H+ + phosphate  (cytoplasm)
   Genes: 1229518.3.1325_18.peg

4. Glutamate Decarboxylase, EC 4.1.1.15
   L-glutamate + H+ => 4-Aminobutanoate + CO2  (cytoplasm)
   Genes: WP_003134257.1 or C268_RS0108095

5. 1-pyrroline-5-carboxylate dehydrogenase, EC 1.5.1.12
   1-Pyrroline-5-carboxylate + 2 H2O + NAD+ => L-glutamate + H+ + NADH  (cytoplasm)

Genes: C268_RS0102350, I6G86_RS09435, WP_003133186.1, 1229518.3.1325_18.peg, WP_003134257.1, C268_RS0108095, 1229518.3.448.peg

Subsystem: Glutamate metabolism